1338035.3 (emmamglass/Bacterial_Pathogens_GENRE_Database): Terpenoid backbone biosynthesis
Organism: Campylobacter jejuni 32488
11 reactions and 10 genes.
The model file names no subsystems; reactions are grouped by the subsystem or pathway that their identifiers have in BiGG, VMH, KEGG or MetaCyc, so a group may be only a fragment of its pathway.
Gene identifiers with a prefix, such as cje:Cj1104, appear to be sequence matches in KEGG and can belong to other species.

reaction | equation | compartment | EC | gene rule | PMID
Cdp-Me Kinase | 4--cytidine5-diphospho-2-C-methyl-D-erythritol + ATP ⇌ 2-phospho-4--cytidine5-diphospho-2-C-methyl-D-erythritol + ADP + H+ | cytosol | 2.7.1.148 | cje:Cj1104 | -
(E)-4-hydroxy-3-methylbut-2-en-1-yl-diphosphate:oxidized ferredoxin | 2-C-methyl-D-erythritol2-4-cyclodiphosphate + 2 H+ + 2 Reducedferredoxin ⇌ H2O + 1-Hydroxy-2-methyl-2-butenyl 4-diphosphate + 2 Oxidizedferredoxin | cytosol | 1.17.7.1 | cjz:M635_07760 | -
(E)-4-hydroxy-3-methylbut-2-en-1-yl diphosphate reductase | 1-Hydroxy-2-methyl-2-butenyl 4-diphosphate + NADH + H+ → DMAPP + H2O + NAD | cytosol | 1.17.1.2 | thep:DYI95_005535 or cjl:PJ17_04315 | -
(2E,6E)-farnesyl diphosphate synthetase | Isopentenyldiphosphate + DMAPP → PPi + H+ + Geranyldiphosphate | cytosol | 2.5.1.1 | cje:Cj1644 | -
(2E,6E)-farnesyl diphosphate synthase | Geranyldiphosphate + Isopentenyldiphosphate → PPi + H+ + Farnesyldiphosphate | cytosol | 2.5.1.10 | cje:Cj1644 | -
(2E,6E)-Farnesyl-Diphosphate:Isopentenyl-Diphosphate Farnesyltranstransferase (Adding 5 Isopentenyl Units) | Farnesyldiphosphate + 5 Isopentenyldiphosphate → Farnesylfarnesylgeraniol + 5 PPi + 5 H+ | cytosol | 2.5.1.90 | cjz:M635_07050 | -
(E)-4-hydroxy-3-methylbut-2-en-1-yl diphosphate reductase | NADPH + H+ + 1-Hydroxy-2-methyl-2-butenyl 4-diphosphate → Isopentenyldiphosphate + H2O + NADP | cytosol | 1.17.1.2 | thep:DYI95_005535 or cjl:PJ17_04315 | -
Di-Trans,Poly-Cis-Decaprenyl-Diphosphate:Isopentenyl-Diphosphate | trans,trans,cis-Geranylgeranyl diphosphate + 7 Isopentenyldiphosphate → 7 PPi + 7 H+ + Bactoprenyl diphosphate | cytosol | 2.5.1.31 | cje:Cj0824 | -
1-Deoxy-D-xylulose-5-phosphate isomeroreductase | 2-C-methyl-D-erythritol4-phosphate + NADP ⇌ NADPH + H+ + 1-deoxy-D-xylulose5-phosphate | cytosol | 1.1.1.267 | cjz:M635_02425 | -
2-C-methyl-D-erythritol 2,4-cyclodiphosphate synthase | CMP + 2-C-methyl-D-erythritol2-4-cyclodiphosphate → 2-phospho-4--cytidine5-diphospho-2-C-methyl-D-erythritol | cytosol | 4.6.1.12 | cje:Cj1607 | -
CAAX protease | S-Farnesyl protein + H2O ⇌ Peptide + Protein C-terminal S-farnesyl-L-cysteine | cytosol | 3.4.22.-, 3.4.24.84 | cje:Cj0723c | -

Genes: cje:Cj1104, thep:DYI95_005535, cjl:PJ17_04315, cjz:M635_07760, cje:Cj0824, cjz:M635_02425, cje:Cj1607, cjz:M635_07050, cje:Cj0723c, cje:Cj1644